A KEGG organism pathway
Organism: Sphingopyxis sp. FD7 (Prokaryotes > Bacteria > Alphaproteobacteria > Sphingopyxis)
Genes are placed on KEGG's reference pathway by orthology. The organism may not use every step.
Only part of this genome's gene assignments is listed here.

## Reaction sequence 1 (genes listed for only part of it)
1) D-Erythrose 4-phosphate <=> 4-Phospho-D-erythronate. Reaction R01825.
2) 4-Phospho-D-erythronate <=> 2-Oxo-3-hydroxy-4-phosphobutanoate. Reaction R04210.
3) 2-Oxo-3-hydroxy-4-phosphobutanoate <=> O-Phospho-4-hydroxy-L-threonine. O-Phospho-4-hydroxy-L-threonine + 2-Oxoglutarate <=> 2-Oxo-3-hydroxy-4-phosphobutanoate + L-Glutamate (R05085, EC 2.6.1.52). Catalysed by phosphoserine aminotransferase: SPYCA_2290.
4) O-Phospho-4-hydroxy-L-threonine => 2-Amino-3-oxo-4-phosphonooxybutyrate. O-Phospho-4-hydroxy-L-threonine + NAD+ <=> 2-Amino-3-oxo-4-phosphonooxybutyrate + NADH + H+ (R05681, EC 1.1.1.262). Catalysed by 4-hydroxythreonine-4-phosphate dehydrogenase: pdxA (SPYCA_1695).
5) 2-Amino-3-oxo-4-phosphonooxybutyrate => 3-Amino-2-oxopropyl phosphate. 2-Amino-3-oxo-4-phosphonooxybutyrate <=> 3-Amino-2-oxopropyl phosphate + CO2 (R07406, EC 1.1.1.262). Catalysed by 4-hydroxythreonine-4-phosphate dehydrogenase: pdxA.
6) 3-Amino-2-oxopropyl phosphate => Pyridoxine phosphate. 3-Amino-2-oxopropyl phosphate + 1-Deoxy-D-xylulose 5-phosphate <=> Pyridoxine phosphate + Orthophosphate + 2 H2O (R05838, EC 2.6.99.2). Catalysed by pyridoxine 5-phosphate synthase: SPYCA_1552.
7) Pyridoxine phosphate => Pyridoxal phosphate. Pyridoxine phosphate + Oxygen <=> Hydrogen peroxide + Pyridoxal phosphate (R00278, EC 1.4.3.5). Catalysed by pyridoxamine 5'-phosphate oxidase: SPYCA_2116.

## Further reactions
  O-Phospho-4-hydroxy-L-threonine => 4-Hydroxy-L-threonine. O-Phospho-4-hydroxy-L-threonine + H2O <=> 4-Hydroxy-L-threonine + Orthophosphate (R05086, EC 4.2.3.1). Catalysed by threonine synthase: SPYCA_1542.
  Pyridoxine <=> Pyridoxal. Pyridoxine + Oxygen <=> Pyridoxal + Hydrogen peroxide (R01711, EC 1.4.3.5). Catalysed by pyridoxamine 5'-phosphate oxidase: SPYCA_2116.
  Pyridoxamine phosphate => Pyridoxal phosphate. Pyridoxamine phosphate + H2O + Oxygen <=> Pyridoxal phosphate + Ammonia + Hydrogen peroxide (R00277, EC 1.4.3.5). Catalysed by pyridoxamine 5'-phosphate oxidase: SPYCA_2116.
  Pyridoxamine <=> Pyridoxal. Pyridoxamine + H2O + Oxygen <=> Pyridoxal + Ammonia + Hydrogen peroxide (R01710, EC 1.4.3.5). Catalysed by pyridoxamine 5'-phosphate oxidase: SPYCA_2116.

The pathway described above: Vitamin B6 metabolism - Sphingopyxis sp. FD7
KEGG pathway spfd00750
Class: Metabolism > Metabolism of cofactors and vitamins
